Streptomycin biosynthesis - Streptococcus agalactiae SA20
KEGG pathway sags00521
Organism: Streptococcus agalactiae SA20 (Prokaryotes > Bacteria > Bacilli > Streptococcus)
Projected from a reference pathway through KEGG orthologs, so not all of it need apply to this organism.
Class: Metabolism > Biosynthesis of other secondary metabolites

Streptomycin is an aminocyclitol-aminoglycoside antibiotic produced by Streptomyces griseus. Streptomycin consists of aminocyclitol (streptidine), 6-deoxyhexose (streptose), and N-methyl-L-glucosamine moieties, which are formed by independent biosynthetic pathways. All of the moieties are derived from D-glucose. The streptidine moiety is synthesized via myo-inositol, which is then oxidized at C-1 and transaminated to give scyllo-inosamine. After phosphorylation, the compound is transamidinated by arginine. The same procedure is repeated at the C-3 position. The streptose moiety is made from D-glucose via a dTDP-glucose pathway. The exact biosynthetic route for the N-methyl-L-glucosamine moiety is unknown, though the biosynthetic gene cluster have been proposed.

dTDP-L-Rha biosynthesis, Glc-1P => dTDP-L-Rha (module M00793, complete in this genome):
(1) D-Glucose 1-phosphate => dTDP-glucose. dTTP + D-Glucose 1-phosphate <=> Diphosphate + dTDP-glucose (R02328, EC 2.7.7.24). Catalysed by glucose-1-phosphate thymidylyltransferase: rmlA (SaSA20_1019).
(2) dTDP-glucose => dTDP-4-oxo-6-deoxy-D-glucose. dTDP-glucose <=> dTDP-4-oxo-6-deoxy-D-glucose + H2O (R06513, EC 4.2.1.46). Catalysed by dTDP-glucose 4,6-dehydratase: rmlB (SaSA20_1017).
(3) dTDP-4-oxo-6-deoxy-D-glucose <=> dTDP-4-dehydro-beta-L-rhamnose (R06514, EC 5.1.3.13). Catalysed by dTDP-4-dehydrorhamnose 3,5-epimerase: rmlC (SaSA20_1018).
(4) dTDP-4-dehydro-beta-L-rhamnose => dTDP-L-rhamnose. dTDP-L-rhamnose + NADP+ <=> dTDP-4-dehydro-beta-L-rhamnose + NADPH + H+ (R02777, EC 1.1.1.133). Catalysed by dTDP-4-dehydrorhamnose reductase: rfbD (SaSA20_1166).

Further reactions:
  D-Glucose 1-phosphate <=> D-Glucose 6-phosphate (R08639, EC 5.4.2.2). Catalysed by phosphoglucomutase: pgmA (SaSA20_0890), SaSA20_0478.
  1D-myo-Inositol 3-phosphate => myo-Inositol. 1D-myo-Inositol 3-phosphate + H2O <=> myo-Inositol + Orthophosphate (R01187, EC 3.1.3.25). Catalysed by myo-inositol-1(or 4)-monophosphatase: SaSA20_0839.

Modules complete in this genome:
  dTDP-L-Rha biosynthesis, Glc-1P => dTDP-L-Rha (M00793)
